Bacteroides_SEED_model (itsamit/Type-2-diabetes): Glutathione metabolism
Organism: an organism or community that the file does not name
3 reactions and 2 genes.
The model file names no subsystems; reactions are grouped by the subsystem or pathway that their identifiers have in BiGG, VMH, KEGG or MetaCyc, so a group may be only a fragment of its pathway.

1. L cysteinylglycine dipeptidase, EC 3.4.11.1, 3.4.11.2, 3.4.11.23
   H2O + Cys-Gly <-> Glycine + L-Cysteine  (cytosol_0)
   Genes: fig|6666666.865181.peg.2676

2. Glutathione:hydrogen-peroxide oxidoreductase, EC 1.11.1.9
   H2O2 + 2 GSH -> 2 H2O + Oxidized glutathione  (cytosol_0)
   Genes: fig|6666666.865181.peg.968 or fig|6666666.865181.peg.968

3. glutathione:NADP+ oxidoreductase, EC 1.6.4.2, 1.8.1.7
   NADPH + Oxidized glutathione + H+ -> 2 GSH + NADP  (cytosol_0)
   Genes: unknown gene

Genes: fig|6666666.865181.peg.2676, fig|6666666.865181.peg.968